abamodel (karthik1290/Metrec): One carbon pool by folate
Organism: Acinetobacter baumannii AYE
10 reactions and 10 genes.

1. methylenetetrahydrofolate reductase, EC 1.5.1.20
   NADPH + 5,10-Methylenetetrahydrofolate -> NADP+; Nicotinamide adenine dinucleotide phosphate + 5-Methyltetrahydrofolate  (cytoplasm or cytosol)
   Genes: ABAYE1141 or ABAYE1792

2. bifunctional protein [includes: 5,10-methylene-tetrahydrofolatedehydrogenase; 5,10-methylene-tetrahydrofolatecyclohydrolase], EC 1.5.1.5
   NADP+; Nicotinamide adenine dinucleotide phosphate + 5,10-Methylenetetrahydrofolate <-> NADPH + 5,10-Methenyltetrahydrofolate  (cytoplasm or cytosol)
   Genes: ABAYE0812

3. phosphoribosylglycinamide formyltransferase, EC 2.1.2.2
   5'-Phosphoribosylglycinamide + 5,10-Methenyltetrahydrofolate -> 5'-Phosphoribosyl-N-formylglycinamide + Tetrahydrofolate  (cytoplasm or cytosol)
   Genes: ABAYE0888 or ABAYE2179

4. formyltetrahydrofolate deformylase, EC 3.5.1.10
   10-Formyltetrahydrofolate <-> Formate + Tetrahydrofolate  (cytoplasm or cytosol)
   Genes: ABAYE3322

5. dihydrofolate reductase, EC 1.5.1.3
   NAD+; Nicotinamide adenine dinucleotide + Tetrahydrofolate <-> NADH + Dihydrofolate  (cytoplasm or cytosol)
   Genes: ABAYE3315 or ABAYE3614 or ABAYE3644

6. thymidylate synthase, EC 2.1.1.45
   5,10-Methylenetetrahydrofolate + dUMP <-> dTMP + Dihydrofolate  (cytoplasm or cytosol)
   Genes: ABAYE3314

7. dihydrofolate reductase, EC 1.5.1.3
   NADP+; Nicotinamide adenine dinucleotide phosphate + Tetrahydrofolate <-> NADPH + Dihydrofolate  (cytoplasm or cytosol)
   Genes: ABAYE3315 or ABAYE3614 or ABAYE3644

8. bifunctional protein [includes: 5,10-methylene-tetrahydrofolatedehydrogenase; 5,10-methylene-tetrahydrofolatecyclohydrolase], EC 3.5.4.9
   5,10-Methenyltetrahydrofolate -> 10-Formyltetrahydrofolate  (cytoplasm or cytosol)
   Genes: ABAYE0812

9. bifunctional protein [includes: 5,10-methylene-tetrahydrofolatedehydrogenase; 5,10-methylene-tetrahydrofolatecyclohydrolase], EC 3.5.4.9
   5,10-Methenyltetrahydrofolate <-> 10-Formyltetrahydrofolate  (cytoplasm or cytosol)
   Genes: ABAYE0812

10. methylenetetrahydrofolate reductase, EC 1.5.1.20
   FADH2 + 5,10-Methylenetetrahydrofolate <-> Flavin adenine dinucleotide; FAD + 5-Methyltetrahydrofolate  (cytoplasm or cytosol)
   Genes: ABAYE1141 or ABAYE1792

Genes: ABAYE0888, ABAYE2179, ABAYE0812, ABAYE1141, ABAYE1792, ABAYE3314, ABAYE3322, ABAYE3315, ABAYE3614, ABAYE3644